Phenylobacterium-zucineum (paromita98/RECONSTRUCTION-OF-GENOME-SCALE-METABOLIC-MODEL): 5'-deoxyadenosine degradation II
Organism: Phenylobacterium zucineum
4 reactions.

- H2O + 5-Methylthioadenosine ⇌ Adenine + 5-Methylthio-D-ribose in the cytosol. Methylthioadenosine methylthioribohydrolase (EC 3.2.2.9, 3.2.2.16), no gene assigned.
- methylthioribose-1-phosphate ⇌ methylthioribulose-1-phosphate in the cytosol. 5-Methylthio-5-deoxy-D-ribose-1-phosphate ketol-isomerase (EC 5.3.1.23), no gene assigned.
- 5-Deoxyribose-1-phosphate ⇌ 5-deoxy-D-ribulose-1-phosphate-c0 in the cytosol. S-methyl-5-thioribose-1-phosphate isomerase (EC 5.3.1.23), no gene assigned.
- 5-deoxy-D-ribulose-1-phosphate-c0 ⇌ Acetaldehyde + Glycerone-phosphate in the cytosol. 5-deoxyribulose-1-phosphate aldolase (EC 4.1.2.62), no gene assigned.